stellatic acid biosynthesis in an organism or community that the file does not name
Subsystem of filtered-Reactions.tbl (DriesClose/Validation-PaRMMoSaHN), a genome-scale metabolic model of an organism or community that the file does not name. It holds 3 reactions and 1 gene.

1. Dimethylallyl-diphosphate:isopentenyl-diphosphate, EC 2.5.1.1
   Isopentenyldiphosphate + DMAPP <=> PPi + H+ + Geranyldiphosphate  (cytosol)
   Genes: BCPNCO_10685

2. Geranyl-diphosphate:isopentenyl-diphosphate geranyltrans-transferase, EC 2.5.1.10
   Isopentenyldiphosphate + Geranyldiphosphate => PPi + H+ + Farnesyldiphosphate  (cytosol)
   Genes: BCPNCO_10685

3. trans,trans-Farnesyl-diphosphate:isopentenyl-diphosphate farnesyltranstransferase, EC 2.5.1.29
   Isopentenyldiphosphate + Farnesyldiphosphate => PPi + H+ + Geranylgeranyl diphosphate  (cytosol)
   Genes: BCPNCO_10685